1975706.0 (lanl/friendlyNets): Propanoate metabolism
Organism: Streptococcus sp. FDAARGOS_256
3 reactions and 4 genes.
The model file names no subsystems; reactions are grouped by the subsystem or pathway that their identifiers have in BiGG, VMH, KEGG or MetaCyc, so a group may be only a fragment of its pathway.

1. propanoyl-CoA:formate C-propanoyltransferase, EC 2.3.1.-, 2.3.1.54
   CoA + 2-Oxobutyrate <=> Propionyl-CoA + Formate  (cytosol)
   Genes: WP_000260647.1

2. propanoyl-CoA:phosphate propanoyltransferase, EC 2.3.1.-, 2.3.1.222, 2.3.1.8
   Phosphate + Propionyl-CoA <=> Propionyl phosphate + CoA  (cytosol)
   Genes: WP_095726001.1

3. Propane-1,3-diol:NAD+ 1-oxidoreductase, EC 1.1.1.1, 1.1.1.202
   Propanal + NADH + H+ <=> Optal + NAD  (cytosol)
   Genes: WP_095725906.1 or WP_095726407.1